Glutamate metabolism in Staphylococcus aureus M1320
Subsystem of AGORA2 Staphylococcus aureus M1320, a genome-scale metabolic model of Staphylococcus aureus M1320, version 2.01. It holds 7 reactions and 10 genes.

- 1-Pyrroline-5-carboxylate + 2 H2O + NAD+ => L-glutamate + H+ + NADH in the cytosol. 1-pyrroline-5-carboxylate dehydrogenase (EC 1.5.1.12), encoded by U7Q_RS14465.
- ATP + L-glutamate + Ammonium => ADP + L-glutamine + H+ + phosphate in the cytosol. Glutamine Synthetase (EC 6.3.1.2), encoded by 1158486.3.799_18.peg.
- 2 L-glutamate + NADP+ <=> 2-Oxoglutarate + L-glutamine + H+ + NADPH in the cytosol. L-Glutamate:NADP+ oxidoreductase (transaminating) (EC 1.4.1.13), encoded by (U7Q_RS18085 or U7Q_RS18090) and U7Q_RS17380.
- 2-Oxoglutarate + D-alanine <=> D-Glutamate + Pyruvate in the cytosol. D-alanine transaminase (EC 2.6.1.21), encoded by U7Q_RS10230.
- D-Glutamate <=> L-glutamate in the cytosol. glutamate racemase (EC 5.1.1.3), encoded by 1158486.3.639.peg.
- 2-Oxoglutarate + L-glutamine + H+ + NADH => 2 L-glutamate + NAD+ in the cytosol. glutamate synthase (NADH2) (EC 1.4.1.13), encoded by 1158486.3.2656_1.peg or 1158486.3.2657_1.peg or 1158486.3.2658_2.peg.
- L-Glutamate 5-semialdehyde + H2O + NAD+ => L-glutamate + 2 H+ + NADH in the cytosol. 1-pyrroline-5-carboxylate dehydrogenase (EC 1.5.1.12), encoded by U7Q_RS14465.